Vitamin B2 metabolism in Staphylococcus aureus KT Y21
Subsystem of AGORA2 Staphylococcus aureus KT Y21, a genome-scale metabolic model of Staphylococcus aureus KT Y21, version 2.01. It holds 14 reactions and 13 genes.

1. 3,4-Dihydroxy-2-butanone-4-phosphate synthase, EC 4.1.99.12
   D-ribulose 5-phosphate(2-) => 3,4-dihydroxy-2-butanone 4-phosphate + Formate + H+  (cytosol)
   Genes: 1231382.3.2365_6.peg
   MetaNetX MNXR26412

2. riboflavin synthase, EC 2.5.1.9
   4-(1-D-Ribitylamino)-5-aminouracil + 3,4-dihydroxy-2-butanone 4-phosphate => 6,7-Dimethyl-8-(1-D-ribityl)lumazine + 2 H2O + phosphate  (cytosol)
   Genes: 1231382.3.2364_8.peg
   MetaNetX MNXR82301

3. riboflavin synthase, EC 2.5.1.9
   2 6,7-Dimethyl-8-(1-D-ribityl)lumazine => 4-(1-D-Ribitylamino)-5-aminouracil + Riboflavin  (cytosol)
   Genes: 1231382.3.2366_10.peg
   MetaNetX MNXR84099

4. Riboflavin Kinase, EC 2.7.1.26
   ATP + Riboflavin => ADP + FMN + H+  (cytosol)
   Genes: 1231382.3.581_19_17.peg
   KEGG R00549; MetaNetX MNXR103429

5. FMN Adenylyltransferase, EC 2.7.7.2
   ATP + FMN + H+ => FAD + Diphosphate  (cytosol)
   Genes: 1231382.3.581_19_17.peg
   Rhea 17240; KEGG R00161; MetaNetX MNXR95501

6. FMN reductase, EC 1.5.1.29
   FMN + H+ + NADH => Reduced FMN + NAD+  (cytosol)
   Genes: C428_RS08125
   MetaNetX MNXR69003

7. diaminohydroxyphosphoribosylaminopryrimidine deaminase (25drapp), EC 3.5.4.26
   2,5-Diamino-6-(ribosylamino)-4-(3H)-pyrimidinone 5-phosphate + H2O + H+ => 5-Amino-6-(5-phosphoribosylamino)uracil + Ammonium  (cytosol)
   Genes: 1231382.3.2367_2_5.peg

8. 5-amino-6-(5-phosphoribosylamino)uracil reductase, EC 1.1.1.193
   5-Amino-6-(5-phosphoribosylamino)uracil + H+ + NADPH => 5-Amino-6-(5-phosphoribitylamino)uracil + NADP+  (cytosol)
   Genes: 1231382.3.2367_2_5.peg
   MetaNetX MNXR745

9. pyrimidine phosphatase, EC 3.1.3.-
   5-Amino-6-(5-phosphoribitylamino)uracil + H2O => 4-(1-D-Ribitylamino)-5-aminouracil + phosphate  (cytosol)
   Genes: 1231382.3.2095.peg
   MetaNetX MNXR4352

10. Ferroxidase, EC 1.16.3.1
   4 Fe2+ + 4 H+ + O2 => 4 Fe3+ + 2 H2O  (cytosol)
   Genes: C428_RS15820
   MetaNetX MNXR2250

11. GTP cyclohydrolase II, EC 3.5.4.25
   GTP + 3 H2O => 2,5-Diamino-6-hydroxy-4-(5-phosphoribosylamino)-pyrimidine + Formate + 2 H+ + Diphosphate  (cytosol)
   Genes: 1231382.3.2365_6.peg
   MetaNetX MNXR2835

12. diaminohydroxyphosphoribosylaminopyrimidine deaminase, EC 3.5.4.26
   2,5-Diamino-6-hydroxy-4-(5-phosphoribosylamino)-pyrimidine + H2O + H+ => 5-Amino-6-(5-phosphoribosylamino)uracil + Ammonium  (cytosol)
   Genes: C428_RS15640 and C428_RS15640
   MetaNetX MNXR82287

13. GTP diphosphokinase, EC 2.7.6.5
   ATP + GTP => AMP + Guanosine 3-diphosphate 5-triphosphate + H+  (cytosol)
   Genes: C428_RS06500 or (C428_RS13100 or C428_RS12575)
   MetaNetX MNXR69192

14. 5-Nucleotidase (dTMP), EC 3.1.3.35, 3.1.3.5, 3.1.3.89
   H2O + NMN => phosphate + N-Ribosylnicotinamide  (cytosol)
   Genes: C428_RS11065
   MetaNetX MNXR15016

Genes: 1231382.3.2367_2_5.peg, 1231382.3.2365_6.peg, C428_RS15640, C428_RS15820, 1231382.3.581_19_17.peg, C428_RS08125, C428_RS06500, C428_RS13100, C428_RS12575, C428_RS11065, 1231382.3.2095.peg, 1231382.3.2364_8.peg, 1231382.3.2366_10.peg